Reactions with no subsystem in Komagataella phaffii GS115 (part 66 of 115)
Subsystem of modelPP_PH20 (edkerk/pcSecYeastSpecies), a genome-scale metabolic model of Komagataella phaffii GS115. It holds 18090 reactions and 849 genes.

13420. PAS_chr3_0535_Post_translation_PSTA_sec_RAC_complex
   PAS_chr3_0535_peptide -> PAS_chr3_0535_translocate_1  (cytoplasm)

13421. PAS_chr3_0535_Post_translation_PSTA_sec_Ssa1_Ydj1_Snl1_complex
   H2O + ATP + PAS_chr3_0535_translocate_1 -> H+ + Phosphate + ADP + PAS_chr3_0535_translocate_2  (cytoplasm)

13422. PAS_chr3_0535_Post_translation_PSTA_sec_SEC61SEC63C_complex
   PAS_chr3_0535_translocate_2 -> PAS_chr3_0535_translocate_3  (cytoplasm)

13423. PAS_chr3_0535_ERNG_NG_OSTC_complex ER N-glycosylation
   (Glc)3(GlcNAc)2(Man)9(PP-Dol)1 + PAS_chr3_0535 -> Dolichyl phosphate + PAS_chr3_0535_G3M9  (endoplasmic reticulum)

13424. PAS_chr3_0535_ERNG_FLI_NG_Cwh41p_complex ER Glycan trimming I
   H2O + PAS_chr3_0535_G3M9 -> D-Glucose + PAS_chr3_0535_G2M9  (endoplasmic reticulum)

13425. PAS_chr3_0535_ERNG_FLII_NG_Rot2p_complex ER Glycan trimming II
   H2O + PAS_chr3_0535_G2M9 -> D-Glucose + PAS_chr3_0535_G1M9  (endoplasmic reticulum)

13426. PAS_chr3_0535_ERNG_FLIII_NG_Rot2p_complex ER Glycan trimming III
   H2O + PAS_chr3_0535_G1M9 -> D-Glucose + PAS_chr3_0535_M9  (endoplasmic reticulum)

13427. PAS_chr3_0535_ERNG_FLIV_NG_Mns1p_complex ER demanosylation I
   H2O + PAS_chr3_0535_M9 -> D-Mannose + PAS_chr3_0535_M8  (endoplasmic reticulum)

13428. PAS_chr3_0535_M8_COPII_TransM_ERGL1B_sec_Sec12p_Sar1p_Sec23p_Sec24p_Bet1p_Bos1p_complex Pre budding complex forming for soluble proteins
   H2O + GTP + PAS_chr3_0535_M8 -> Phosphate + H+ + GDP + PAS_chr3_0535_M8_COP_coated  (endoplasmic reticulum)

13429. PAS_chr3_0535_M8_COPII_TransM_ERGL1B_sec_Sec12p_Sar1p_Shl23p_Lst1p_Bet1p_Bos1p_complex Pre budding complex forming for soluble proteins
   H2O + GTP + PAS_chr3_0535_M8 -> Phosphate + H+ + GDP + PAS_chr3_0535_M8_COP_coated  (endoplasmic reticulum)

13430. PAS chr3 0535 M9 ERAD misfold sec Kar2p complex
   10 ATP + 10 H2O + PAS_chr3_0535_M9 -> 10 ADP + 10 Phosphate + 10 H+ + PAS_chr3_0535_M9_misf  (endoplasmic reticulum)

13431. PAS chr3 0535 M9 ERAD2B
   PAS_chr3_0535_M9_misf -> PAS_chr3_0535_M9_misf_G1  (endoplasmic reticulum)

13432. PAS_chr3_0535_M9_ER demanosylation_s_ERAD3A_sec_Mns1p_complex
   H2O + PAS_chr3_0535_M9_misf_G1 -> D-Mannose + PAS_chr3_0535_M9_misf_G2  (endoplasmic reticulum)

13433. PAS_chr3_0535_M9_ERNG_FL_NG_Htm1p_Pdi1P complex ER demanosylation
   H2O + PAS_chr3_0535_M9_misf_G2 -> D-Mannose + PAS_chr3_0535_M9_misf_G3  (endoplasmic reticulum)

13434. PAS chr3 0535 M9 GPImisfoldII
   PAS_chr3_0535_M9_misf_G3 -> PAS_chr3_0535_M9_misf_G4  (endoplasmic reticulum)

13435. PAS chr3 0535 M9 sec Ubc6p Ubc7p Hrd1p Hrd3p Der1p complex
   PAS_chr3_0535_M9_misf_G4 -> PAS_chr3_0535_M9_misf_G5  (endoplasmic reticulum)

13436. PAS chr3 0535 M9 ERADM2 sec Ubc6p Ubc7p Doa10p complex
   PAS_chr3_0535_M9_misf_G4 -> PAS_chr3_0535_M9_misf_G5  (endoplasmic reticulum)

13437. PAS chr3 0535 M9 cycle accumulation
   PAS_chr3_0535_M9_misf -> PAS_chr3_0535_M9_misf2  (endoplasmic reticulum)

13438. PAS chr3 0535 M9 cycle accumulation sec acc kar2p complex
   100 ATP + 100 H2O + PAS_chr3_0535_M9_misf2 -> 100 ADP + 100 Phosphate + 100 H+ + PAS_chr3_0535_M9_misfolding_acc  (endoplasmic reticulum)

13439. PAS_chr3_0552 signal peptide recognition
   PAS_chr3_0552_peptide -> PAS_chr3_0552_translocate_1  (cytoplasm)

13440. PAS_chr3_0552 signal peptide recognition
   PAS_chr3_0552_translocate_1 -> PAS_chr3_0552_translocate_2  (cytoplasm)

13441. Biding of PAS_chr3_0552-SRPC-SRC to the translocator SEC61C SRCPC and SRC dissociation
   2 H2O + 2 GTP + PAS_chr3_0552_translocate_2 -> H+ + 2 Phosphate + 2 GDP + PAS_chr3_0552_translocate_3  (cytoplasm)

13442. Biding of PAS_chr3_0552-SRPC-SRC to the translocator SEC61C alternative SRCPC and SRC dissociation
   2 H2O + 2 GTP + PAS_chr3_0552_translocate_2 -> H+ + 2 Phosphate + 2 GDP + PAS_chr3_0552_translocate_3  (cytoplasm)

13443. PAS_chr3_0552_ERNG_NG_OSTC_complex ER N-glycosylation
   2 (Glc)3(GlcNAc)2(Man)9(PP-Dol)1 + PAS_chr3_0552 -> 2 Dolichyl phosphate + PAS_chr3_0552_G3M9  (endoplasmic reticulum)

13444. PAS_chr3_0552_ERNG_FLI_NG_Cwh41p_complex ER Glycan trimming I
   2 H2O + PAS_chr3_0552_G3M9 -> 2 D-Glucose + PAS_chr3_0552_G2M9  (endoplasmic reticulum)

13445. PAS_chr3_0552_ERNG_FLII_NG_Rot2p_complex ER Glycan trimming II
   2 H2O + PAS_chr3_0552_G2M9 -> 2 D-Glucose + PAS_chr3_0552_G1M9  (endoplasmic reticulum)

13446. PAS_chr3_0552_ERNG_FLIII_NG_Rot2p_complex ER Glycan trimming III
   2 H2O + PAS_chr3_0552_G1M9 -> 2 D-Glucose + PAS_chr3_0552_M9  (endoplasmic reticulum)

13447. PAS_chr3_0552_ERNG_FLIV_NG_Mns1p_complex ER demanosylation I
   2 H2O + PAS_chr3_0552_M9 -> 2 D-Mannose + PAS_chr3_0552_M8  (endoplasmic reticulum)

13448. PAS_chr3_0552_M8_COPII_TransM_ERGL1B_sec_Sec12p_Sar1p_Sec23p_Sec24p_Bet1p_Bos1p_complex Pre budding complex forming for soluble proteins
   H2O + GTP + PAS_chr3_0552_M8 -> Phosphate + H+ + GDP + PAS_chr3_0552_M8_COP_coated  (endoplasmic reticulum)

13449. PAS_chr3_0552_M8_COPII_TransM_ERGL1B_sec_Sec12p_Sar1p_Shl23p_Lst1p_Bet1p_Bos1p_complex Pre budding complex forming for soluble proteins
   H2O + GTP + PAS_chr3_0552_M8 -> Phosphate + H+ + GDP + PAS_chr3_0552_M8_COP_coated  (endoplasmic reticulum)

13450. PAS chr3 0552 M9 ERAD misfold sec Kar2p complex
   8 ATP + 8 H2O + PAS_chr3_0552_M9 -> 8 ADP + 8 Phosphate + 8 H+ + PAS_chr3_0552_M9_misf  (endoplasmic reticulum)

13451. PAS chr3 0552 M9 ERAD2B
   PAS_chr3_0552_M9_misf -> PAS_chr3_0552_M9_misf_G1  (endoplasmic reticulum)

13452. PAS_chr3_0552_M9_ER demanosylation_s_ERAD3A_sec_Mns1p_complex
   2 H2O + PAS_chr3_0552_M9_misf_G1 -> 2 D-Mannose + PAS_chr3_0552_M9_misf_G2  (endoplasmic reticulum)

13453. PAS_chr3_0552_M9_ERNG_FL_NG_Htm1p_Pdi1P complex ER demanosylation
   2 H2O + PAS_chr3_0552_M9_misf_G2 -> 2 D-Mannose + PAS_chr3_0552_M9_misf_G3  (endoplasmic reticulum)

13454. PAS chr3 0552 M9 GPImisfoldII
   PAS_chr3_0552_M9_misf_G3 -> PAS_chr3_0552_M9_misf_G4  (endoplasmic reticulum)

13455. PAS chr3 0552 M9 sec Ubc6p Ubc7p Hrd1p Hrd3p Der1p complex
   PAS_chr3_0552_M9_misf_G4 -> PAS_chr3_0552_M9_misf_G5  (endoplasmic reticulum)

13456. PAS chr3 0552 M9 ERADM2 sec Ubc6p Ubc7p Doa10p complex
   PAS_chr3_0552_M9_misf_G4 -> PAS_chr3_0552_M9_misf_G5  (endoplasmic reticulum)

13457. PAS chr3 0552 M9 cycle accumulation
   PAS_chr3_0552_M9_misf -> PAS_chr3_0552_M9_misf2  (endoplasmic reticulum)

13458. PAS chr3 0552 M9 cycle accumulation sec acc kar2p complex
   80 ATP + 80 H2O + PAS_chr3_0552_M9_misf2 -> 80 ADP + 80 Phosphate + 80 H+ + PAS_chr3_0552_M9_misfolding_acc  (endoplasmic reticulum)

13459. PAS_chr3_0561_Post_translation_PSTA_sec_RAC_complex
   PAS_chr3_0561_peptide -> PAS_chr3_0561_translocate_1  (cytoplasm)

13460. PAS_chr3_0561_Post_translation_PSTA_sec_Ssa1_Ydj1_Snl1_complex
   H2O + ATP + PAS_chr3_0561_translocate_1 -> H+ + Phosphate + ADP + PAS_chr3_0561_translocate_2  (cytoplasm)

13461. PAS_chr3_0561_Post_translation_PSTA_sec_SEC61SEC63C_complex
   PAS_chr3_0561_translocate_2 -> PAS_chr3_0561_translocate_3  (cytoplasm)

13462. PAS_chr3_0561_ERNG_NG_OSTC_complex ER N-glycosylation
   3 (Glc)3(GlcNAc)2(Man)9(PP-Dol)1 + PAS_chr3_0561 -> 3 Dolichyl phosphate + PAS_chr3_0561_G3M9  (endoplasmic reticulum)

13463. PAS_chr3_0561_ERNG_FLI_NG_Cwh41p_complex ER Glycan trimming I
   3 H2O + PAS_chr3_0561_G3M9 -> 3 D-Glucose + PAS_chr3_0561_G2M9  (endoplasmic reticulum)

13464. PAS_chr3_0561_ERNG_FLII_NG_Rot2p_complex ER Glycan trimming II
   3 H2O + PAS_chr3_0561_G2M9 -> 3 D-Glucose + PAS_chr3_0561_G1M9  (endoplasmic reticulum)

13465. PAS_chr3_0561_ERNG_FLIII_NG_Rot2p_complex ER Glycan trimming III
   3 H2O + PAS_chr3_0561_G1M9 -> 3 D-Glucose + PAS_chr3_0561_M9  (endoplasmic reticulum)

13466. PAS_chr3_0561_ERNG_FLIV_NG_Mns1p_complex ER demanosylation I
   3 H2O + PAS_chr3_0561_M9 -> 3 D-Mannose + PAS_chr3_0561_M8  (endoplasmic reticulum)

13467. PAS_chr3_0561_M8_COPII_TransM_ERGL1B_sec_Sec12p_Sar1p_Sec23p_Sec24p_Bet1p_Bos1p_complex Pre budding complex forming for soluble proteins
   H2O + GTP + PAS_chr3_0561_M8 -> Phosphate + H+ + GDP + PAS_chr3_0561_M8_COP_coated  (endoplasmic reticulum)

13468. PAS_chr3_0561_M8_COPII_TransM_ERGL1B_sec_Sec12p_Sar1p_Shl23p_Lst1p_Bet1p_Bos1p_complex Pre budding complex forming for soluble proteins
   H2O + GTP + PAS_chr3_0561_M8 -> Phosphate + H+ + GDP + PAS_chr3_0561_M8_COP_coated  (endoplasmic reticulum)

13469. PAS chr3 0561 M9 ERAD misfold sec Kar2p complex
   16 ATP + 16 H2O + PAS_chr3_0561_M9 -> 16 ADP + 16 Phosphate + 16 H+ + PAS_chr3_0561_M9_misf  (endoplasmic reticulum)

13470. PAS chr3 0561 M9 ERAD2B
   PAS_chr3_0561_M9_misf -> PAS_chr3_0561_M9_misf_G1  (endoplasmic reticulum)

13471. PAS_chr3_0561_M9_ER demanosylation_s_ERAD3A_sec_Mns1p_complex
   3 H2O + PAS_chr3_0561_M9_misf_G1 -> 3 D-Mannose + PAS_chr3_0561_M9_misf_G2  (endoplasmic reticulum)

13472. PAS_chr3_0561_M9_ERNG_FL_NG_Htm1p_Pdi1P complex ER demanosylation
   3 H2O + PAS_chr3_0561_M9_misf_G2 -> 3 D-Mannose + PAS_chr3_0561_M9_misf_G3  (endoplasmic reticulum)

13473. PAS chr3 0561 M9 GPImisfoldII
   PAS_chr3_0561_M9_misf_G3 -> PAS_chr3_0561_M9_misf_G4  (endoplasmic reticulum)

13474. PAS chr3 0561 M9 sec Ubc6p Ubc7p Hrd1p Hrd3p Der1p complex
   PAS_chr3_0561_M9_misf_G4 -> PAS_chr3_0561_M9_misf_G5  (endoplasmic reticulum)

13475. PAS chr3 0561 M9 ERADM2 sec Ubc6p Ubc7p Doa10p complex
   PAS_chr3_0561_M9_misf_G4 -> PAS_chr3_0561_M9_misf_G5  (endoplasmic reticulum)

13476. PAS chr3 0561 M9 cycle accumulation
   PAS_chr3_0561_M9_misf -> PAS_chr3_0561_M9_misf2  (endoplasmic reticulum)

13477. PAS chr3 0561 M9 cycle accumulation sec acc kar2p complex
   160 ATP + 160 H2O + PAS_chr3_0561_M9_misf2 -> 160 ADP + 160 Phosphate + 160 H+ + PAS_chr3_0561_M9_misfolding_acc  (endoplasmic reticulum)

13478. PAS_chr3_0566 folding into c
   PAS_chr3_0566_peptide -> PAS_chr3_0566_folding  (cytoplasm)

13479. PAS_chr3_0566 Misfolding
   PAS_chr3_0566_folding -> PAS_chr3_0566_misfolding  (cytoplasm)

13480. PAS_chr3_0566 Misfolding
   PAS_chr3_0566_misfolding -> PAS_chr3_0566_subunit  (cytoplasm)

13481. r_PAS_chr3_0566_subunit_degradation
   507 H2O + 507 ATP + PAS_chr3_0566_subunit -> 507 H+ + 507 Phosphate + 12 L-Glutamine + 25 L-Glutamate + 507 ADP + 6 L-Methionine + 32 L-Serine + 36 L-Alanine + 18 L-Aspartate + 30 Glycine + 20 L-Asparagine + 11 L-Arginine + 2 L-Tryptophan + 16 L-Phenylalanine + 27 L-Lysine + 14 L-Tyrosine + 20 L-Threonine + L-Cysteine + 37 L-Leucine + 9 L-Histidine + 35 L-Valine + 15 L-Proline + 25 L-Isoleucine  (cytoplasm)

13482. PAS_chr3_0569 folding into c
   PAS_chr3_0569_peptide -> PAS_chr3_0569_folding  (cytoplasm)

13483. PAS_chr3_0569 Misfolding
   PAS_chr3_0569_folding -> PAS_chr3_0569_misfolding  (cytoplasm)

13484. PAS_chr3_0569 Misfolding
   PAS_chr3_0569_misfolding -> PAS_chr3_0569_subunit  (cytoplasm)

13485. r_PAS_chr3_0569_subunit_degradation
   877 H2O + 877 ATP + PAS_chr3_0569_subunit -> 877 H+ + 877 Phosphate + 22 L-Glutamine + 39 L-Glutamate + 877 ADP + 13 L-Methionine + 43 L-Serine + 38 L-Alanine + 30 L-Aspartate + 59 Glycine + 39 L-Asparagine + 30 L-Arginine + 6 L-Tryptophan + 34 L-Phenylalanine + 38 L-Lysine + 31 L-Tyrosine + 44 L-Threonine + 8 L-Cysteine + 74 L-Leucine + 16 L-Histidine + 49 L-Valine + 30 L-Proline + 33 L-Isoleucine  (cytoplasm)

13486. PAS_chr3_0579_Post_translation_PSTA_sec_RAC_complex
   PAS_chr3_0579_peptide -> PAS_chr3_0579_translocate_1  (cytoplasm)

13487. PAS_chr3_0579_Post_translation_PSTA_sec_Ssa1_Ydj1_Snl1_complex
   H2O + ATP + PAS_chr3_0579_translocate_1 -> H+ + Phosphate + ADP + PAS_chr3_0579_translocate_2  (cytoplasm)

13488. PAS_chr3_0579_Post_translation_PSTA_sec_SEC61SEC63C_complex
   PAS_chr3_0579_translocate_2 -> PAS_chr3_0579_translocate_3  (cytoplasm)

13489. PAS_chr3_0579_ERNG_NG_OSTC_complex ER N-glycosylation
   2 (Glc)3(GlcNAc)2(Man)9(PP-Dol)1 + PAS_chr3_0579 -> 2 Dolichyl phosphate + PAS_chr3_0579_G3M9  (endoplasmic reticulum)

13490. PAS_chr3_0579_ERNG_FLI_NG_Cwh41p_complex ER Glycan trimming I
   2 H2O + PAS_chr3_0579_G3M9 -> 2 D-Glucose + PAS_chr3_0579_G2M9  (endoplasmic reticulum)

13491. PAS_chr3_0579_ERNG_FLII_NG_Rot2p_complex ER Glycan trimming II
   2 H2O + PAS_chr3_0579_G2M9 -> 2 D-Glucose + PAS_chr3_0579_G1M9  (endoplasmic reticulum)

13492. PAS_chr3_0579_ERNG_FLIII_NG_Rot2p_complex ER Glycan trimming III
   2 H2O + PAS_chr3_0579_G1M9 -> 2 D-Glucose + PAS_chr3_0579_M9  (endoplasmic reticulum)

13493. PAS_chr3_0579_ERNG_FLIV_NG_Mns1p_complex ER demanosylation I
   2 H2O + PAS_chr3_0579_M9 -> 2 D-Mannose + PAS_chr3_0579_M8  (endoplasmic reticulum)

13494. PAS_chr3_0579_M8_s_COPII_normal_ERGL1A_sec_Sec12p_Sar1p_Sec23p_Sec24p_Erv29p_Bet1p_Bos1p_complex Pre budding complex forming for soluble proteins
   H2O + GTP + PAS_chr3_0579_M8 -> Phosphate + H+ + GDP + PAS_chr3_0579_M8_COP_coated  (endoplasmic reticulum)

13495. PAS_chr3_0579_M8_s_COPII_normal_ERGL1A_sec_Sec12p_Sar1p_Shl23p_Lst1p_Erv29p_Bet1p_Bos1p_complex Pre budding complex forming for soluble proteins
   H2O + GTP + PAS_chr3_0579_M8 -> Phosphate + H+ + GDP + PAS_chr3_0579_M8_COP_coated  (endoplasmic reticulum)

13496. PAS chr3 0579 M9 ERAD misfold sec Kar2p complex
   17 ATP + 17 H2O + PAS_chr3_0579_M9 -> 17 ADP + 17 Phosphate + 17 H+ + PAS_chr3_0579_M9_misf  (endoplasmic reticulum)

13497. PAS chr3 0579 M9 ERAD2B
   PAS_chr3_0579_M9_misf -> PAS_chr3_0579_M9_misf_G1  (endoplasmic reticulum)

13498. PAS_chr3_0579_M9_ER demanosylation_s_ERAD3A_sec_Mns1p_complex
   2 H2O + PAS_chr3_0579_M9_misf_G1 -> 2 D-Mannose + PAS_chr3_0579_M9_misf_G2  (endoplasmic reticulum)

13499. PAS_chr3_0579_M9_ERNG_FL_NG_Htm1p_Pdi1P complex ER demanosylation
   2 H2O + PAS_chr3_0579_M9_misf_G2 -> 2 D-Mannose + PAS_chr3_0579_M9_misf_G3  (endoplasmic reticulum)

13500. PAS chr3 0579 M9 GPImisfoldII
   PAS_chr3_0579_M9_misf_G3 -> PAS_chr3_0579_M9_misf_G4  (endoplasmic reticulum)

13501. PAS_chr3_0579_M9_Survaliancecplx formation of misfoled protein_Yos9p_Hrd3p_Hrd1p_Usa1p_Der1p
   PAS_chr3_0579_M9_misf_G4 -> PAS_chr3_0579_M9_misf_G5  (endoplasmic reticulum)

13502. PAS chr3 0579 M9 cycle accumulation
   PAS_chr3_0579_M9_misf -> PAS_chr3_0579_M9_misf2  (endoplasmic reticulum)

13503. PAS chr3 0579 M9 cycle accumulation sec acc kar2p complex
   170 ATP + 170 H2O + PAS_chr3_0579_M9_misf2 -> 170 ADP + 170 Phosphate + 170 H+ + PAS_chr3_0579_M9_misfolding_acc  (endoplasmic reticulum)

13504. PAS_chr3_0591 folding into c
   PAS_chr3_0591_peptide -> PAS_chr3_0591_folding  (cytoplasm)

13505. PAS_chr3_0591 Misfolding
   PAS_chr3_0591_folding -> PAS_chr3_0591_misfolding  (cytoplasm)

13506. PAS_chr3_0591 Misfolding
   PAS_chr3_0591_misfolding -> PAS_chr3_0591_subunit  (cytoplasm)

13507. r_PAS_chr3_0591_subunit_degradation
   488 H2O + 488 ATP + PAS_chr3_0591_subunit -> 488 H+ + 488 Phosphate + 14 L-Glutamine + 21 L-Glutamate + 488 ADP + 12 L-Methionine + 36 L-Serine + 23 L-Alanine + 19 L-Aspartate + 32 Glycine + 16 L-Asparagine + 13 L-Arginine + 2 L-Tryptophan + 17 L-Phenylalanine + 20 L-Lysine + 11 L-Tyrosine + 25 L-Threonine + 8 L-Cysteine + 33 L-Leucine + 7 L-Histidine + 26 L-Valine + 14 L-Proline + 28 L-Isoleucine  (cytoplasm)

13508. PAS_chr3_0597_Post_translation_PSTA_sec_RAC_complex
   PAS_chr3_0597_peptide -> PAS_chr3_0597_translocate_1  (cytoplasm)

13509. PAS_chr3_0597_Post_translation_PSTA_sec_Ssa1_Ydj1_Snl1_complex
   H2O + ATP + PAS_chr3_0597_translocate_1 -> H+ + Phosphate + ADP + PAS_chr3_0597_translocate_2  (cytoplasm)

13510. PAS_chr3_0597_Post_translation_PSTA_sec_SEC61SEC63C_complex
   PAS_chr3_0597_translocate_2 -> PAS_chr3_0597_translocate_3  (cytoplasm)

13511. PAS_chr3_0602_Post_translation_PSTA_sec_RAC_complex
   PAS_chr3_0602_peptide -> PAS_chr3_0602_translocate_1  (cytoplasm)

13512. PAS_chr3_0602_Post_translation_PSTA_sec_Ssa1_Ydj1_Snl1_complex
   H2O + ATP + PAS_chr3_0602_translocate_1 -> H+ + Phosphate + ADP + PAS_chr3_0602_translocate_2  (cytoplasm)

13513. PAS_chr3_0602_Post_translation_PSTA_sec_SEC61SEC63C_complex
   PAS_chr3_0602_translocate_2 -> PAS_chr3_0602_translocate_3  (cytoplasm)

13514. PAS_chr3_0604 folding into c
   PAS_chr3_0604_peptide -> PAS_chr3_0604_folding  (cytoplasm)

13515. PAS_chr3_0604 Misfolding
   PAS_chr3_0604_folding -> PAS_chr3_0604_misfolding  (cytoplasm)

13516. PAS_chr3_0604 Misfolding
   PAS_chr3_0604_misfolding -> PAS_chr3_0604_subunit  (cytoplasm)

13517. r_PAS_chr3_0604_subunit_degradation
   443 H2O + 443 ATP + PAS_chr3_0604_subunit -> 443 H+ + 443 Phosphate + 14 L-Glutamine + 28 L-Glutamate + 443 ADP + 4 L-Methionine + 32 L-Serine + 19 L-Alanine + 16 L-Aspartate + 23 Glycine + 20 L-Asparagine + 10 L-Arginine + 2 L-Tryptophan + 8 L-Phenylalanine + 17 L-Lysine + 12 L-Tyrosine + 21 L-Threonine + 6 L-Cysteine + 32 L-Leucine + 6 L-Histidine + 29 L-Valine + 14 L-Proline + 29 L-Isoleucine  (cytoplasm)

13518. PAS_chr3_0606 folding into c
   PAS_chr3_0606_peptide -> PAS_chr3_0606_folding  (cytoplasm)

13519. PAS_chr3_0606 Misfolding
   PAS_chr3_0606_folding -> PAS_chr3_0606_misfolding  (cytoplasm)

13520. PAS_chr3_0606 Misfolding
   PAS_chr3_0606_misfolding -> PAS_chr3_0606_subunit  (cytoplasm)

13521. r_PAS_chr3_0606_subunit_degradation
   2750 H2O + 2750 ATP + PAS_chr3_0606_subunit -> 2750 H+ + 2750 Phosphate + 72 L-Glutamine + 126 L-Glutamate + 2750 ADP + 39 L-Methionine + 198 L-Serine + 93 L-Alanine + 138 L-Aspartate + 88 Glycine + 120 L-Asparagine + 89 L-Arginine + 24 L-Tryptophan + 128 L-Phenylalanine + 137 L-Lysine + 67 L-Tyrosine + 121 L-Threonine + 31 L-Cysteine + 260 L-Leucine + 51 L-Histidine + 104 L-Valine + 69 L-Proline + 162 L-Isoleucine  (cytoplasm)

13522. PAS_chr3_0620_Post_translation_PSTA_sec_RAC_complex
   PAS_chr3_0620_peptide -> PAS_chr3_0620_translocate_1  (cytoplasm)

13523. PAS_chr3_0620_Post_translation_PSTA_sec_Ssa1_Ydj1_Snl1_complex
   H2O + ATP + PAS_chr3_0620_translocate_1 -> H+ + Phosphate + ADP + PAS_chr3_0620_translocate_2  (cytoplasm)

13524. PAS_chr3_0620_Post_translation_PSTA_sec_SEC61SEC63C_complex
   PAS_chr3_0620_translocate_2 -> PAS_chr3_0620_translocate_3  (cytoplasm)

13525. PAS_chr3_0630 folding into c
   PAS_chr3_0630_peptide -> PAS_chr3_0630_folding  (cytoplasm)

13526. PAS_chr3_0630 Misfolding
   PAS_chr3_0630_folding -> PAS_chr3_0630_misfolding  (cytoplasm)

13527. PAS_chr3_0630 Misfolding
   PAS_chr3_0630_misfolding -> PAS_chr3_0630_subunit  (cytoplasm)

13528. r_PAS_chr3_0630_subunit_degradation
   371 H2O + 371 ATP + PAS_chr3_0630_subunit -> 371 H+ + 371 Phosphate + 13 L-Glutamine + 21 L-Glutamate + 371 ADP + 6 L-Methionine + 20 L-Serine + 8 L-Alanine + 17 L-Aspartate + 8 Glycine + 18 L-Asparagine + 12 L-Arginine + 5 L-Tryptophan + 12 L-Phenylalanine + 21 L-Lysine + 10 L-Tyrosine + 16 L-Threonine + 4 L-Cysteine + 36 L-Leucine + 12 L-Histidine + 11 L-Valine + 12 L-Proline + 25 L-Isoleucine  (cytoplasm)

13529. PAS_chr3_0634 folding into c
   PAS_chr3_0634_peptide -> PAS_chr3_0634_folding  (cytoplasm)

13530. PAS_chr3_0634 Misfolding
   PAS_chr3_0634_folding -> PAS_chr3_0634_misfolding  (cytoplasm)

13531. PAS_chr3_0634 Misfolding
   PAS_chr3_0634_misfolding -> PAS_chr3_0634_subunit  (cytoplasm)

13532. r_PAS_chr3_0634_subunit_degradation
   536 H2O + 536 ATP + PAS_chr3_0634_subunit -> 536 H+ + 536 Phosphate + 11 L-Glutamine + 31 L-Glutamate + 536 ADP + 14 L-Methionine + 30 L-Serine + 40 L-Alanine + 25 L-Aspartate + 38 Glycine + 15 L-Asparagine + 13 L-Arginine + L-Tryptophan + 15 L-Phenylalanine + 27 L-Lysine + 18 L-Tyrosine + 14 L-Threonine + 7 L-Cysteine + 28 L-Leucine + 13 L-Histidine + 23 L-Valine + 22 L-Proline + 29 L-Isoleucine  (cytoplasm)

13533. PAS_chr3_0646 folding into c
   PAS_chr3_0646_peptide -> PAS_chr3_0646_folding  (cytoplasm)

13534. PAS_chr3_0646 Misfolding
   PAS_chr3_0646_folding -> PAS_chr3_0646_misfolding  (cytoplasm)

13535. PAS_chr3_0646 Misfolding
   PAS_chr3_0646_misfolding -> PAS_chr3_0646_subunit  (cytoplasm)

13536. r_PAS_chr3_0646_subunit_degradation
   2215 H2O + 2215 ATP + PAS_chr3_0646_subunit -> 2215 H+ + 2215 Phosphate + 77 L-Glutamine + 127 L-Glutamate + 2215 ADP + 32 L-Methionine + 159 L-Serine + 86 L-Alanine + 124 L-Aspartate + 82 Glycine + 85 L-Asparagine + 121 L-Arginine + 29 L-Tryptophan + 65 L-Phenylalanine + 128 L-Lysine + 52 L-Tyrosine + 85 L-Threonine + 8 L-Cysteine + 141 L-Leucine + 47 L-Histidine + 90 L-Valine + 71 L-Proline + 96 L-Isoleucine  (cytoplasm)

13537. PAS_chr3_0648 folding into c
   PAS_chr3_0648_peptide -> PAS_chr3_0648_folding  (cytoplasm)

13538. PAS_chr3_0648 Misfolding
   PAS_chr3_0648_folding -> PAS_chr3_0648_misfolding  (cytoplasm)

13539. PAS_chr3_0648 Misfolding
   PAS_chr3_0648_misfolding -> PAS_chr3_0648_subunit  (cytoplasm)

13540. r_PAS_chr3_0648_subunit_degradation
   448 H2O + 448 ATP + PAS_chr3_0648_subunit -> 448 H+ + 448 Phosphate + 10 L-Glutamine + 19 L-Glutamate + 448 ADP + 12 L-Methionine + 18 L-Serine + 40 L-Alanine + 18 L-Aspartate + 29 Glycine + 17 L-Asparagine + 14 L-Arginine + 2 L-Tryptophan + 15 L-Phenylalanine + 20 L-Lysine + 7 L-Tyrosine + 23 L-Threonine + 5 L-Cysteine + 31 L-Leucine + 7 L-Histidine + 32 L-Valine + 13 L-Proline + 14 L-Isoleucine  (cytoplasm)

13541. PAS_chr3_0649_Post_translation_PSTA_sec_RAC_complex
   PAS_chr3_0649_peptide -> PAS_chr3_0649_translocate_1  (cytoplasm)

13542. PAS_chr3_0649_Post_translation_PSTA_sec_Ssa1_Ydj1_Snl1_complex
   H2O + ATP + PAS_chr3_0649_translocate_1 -> H+ + Phosphate + ADP + PAS_chr3_0649_translocate_2  (cytoplasm)

13543. PAS_chr3_0649_Post_translation_PSTA_sec_SEC61SEC63C_complex
   PAS_chr3_0649_translocate_2 -> PAS_chr3_0649_translocate_3  (cytoplasm)

13544. PAS_chr3_0649_ERNG_NG_OSTC_complex ER N-glycosylation
   (Glc)3(GlcNAc)2(Man)9(PP-Dol)1 + PAS_chr3_0649 -> Dolichyl phosphate + PAS_chr3_0649_G3M9  (endoplasmic reticulum)

13545. PAS_chr3_0649_ERNG_FLI_NG_Cwh41p_complex ER Glycan trimming I
   H2O + PAS_chr3_0649_G3M9 -> D-Glucose + PAS_chr3_0649_G2M9  (endoplasmic reticulum)

13546. PAS_chr3_0649_ERNG_FLII_NG_Rot2p_complex ER Glycan trimming II
   H2O + PAS_chr3_0649_G2M9 -> D-Glucose + PAS_chr3_0649_G1M9  (endoplasmic reticulum)

13547. PAS_chr3_0649_ERNG_FLIII_NG_Rot2p_complex ER Glycan trimming III
   H2O + PAS_chr3_0649_G1M9 -> D-Glucose + PAS_chr3_0649_M9  (endoplasmic reticulum)

13548. PAS_chr3_0649_ERNG_FLIV_NG_Mns1p_complex ER demanosylation I
   H2O + PAS_chr3_0649_M9 -> D-Mannose + PAS_chr3_0649_M8  (endoplasmic reticulum)

13549. PAS_chr3_0649_M8_COPII_TransM_ERGL1B_sec_Sec12p_Sar1p_Sec23p_Sec24p_Bet1p_Bos1p_complex Pre budding complex forming for soluble proteins
   H2O + GTP + PAS_chr3_0649_M8 -> Phosphate + H+ + GDP + PAS_chr3_0649_M8_COP_coated  (endoplasmic reticulum)

13550. PAS_chr3_0649_M8_COPII_TransM_ERGL1B_sec_Sec12p_Sar1p_Shl23p_Lst1p_Bet1p_Bos1p_complex Pre budding complex forming for soluble proteins
   H2O + GTP + PAS_chr3_0649_M8 -> Phosphate + H+ + GDP + PAS_chr3_0649_M8_COP_coated  (endoplasmic reticulum)

13551. PAS chr3 0649 M9 ERAD misfold sec Kar2p complex
   13 ATP + 13 H2O + PAS_chr3_0649_M9 -> 13 ADP + 13 Phosphate + 13 H+ + PAS_chr3_0649_M9_misf  (endoplasmic reticulum)

13552. PAS chr3 0649 M9 ERAD2B
   PAS_chr3_0649_M9_misf -> PAS_chr3_0649_M9_misf_G1  (endoplasmic reticulum)

13553. PAS_chr3_0649_M9_ER demanosylation_s_ERAD3A_sec_Mns1p_complex
   H2O + PAS_chr3_0649_M9_misf_G1 -> D-Mannose + PAS_chr3_0649_M9_misf_G2  (endoplasmic reticulum)

13554. PAS_chr3_0649_M9_ERNG_FL_NG_Htm1p_Pdi1P complex ER demanosylation
   H2O + PAS_chr3_0649_M9_misf_G2 -> D-Mannose + PAS_chr3_0649_M9_misf_G3  (endoplasmic reticulum)

13555. PAS chr3 0649 M9 GPImisfoldII
   PAS_chr3_0649_M9_misf_G3 -> PAS_chr3_0649_M9_misf_G4  (endoplasmic reticulum)

13556. PAS_chr3_0649_M9_Survaliancecplx formation of misfoled protein_Yos9p_Hrd3p_Hrd1p_Usa1p_Der1p
   PAS_chr3_0649_M9_misf_G4 -> PAS_chr3_0649_M9_misf_G5  (endoplasmic reticulum)

13557. PAS chr3 0649 M9 cycle accumulation
   PAS_chr3_0649_M9_misf -> PAS_chr3_0649_M9_misf2  (endoplasmic reticulum)

13558. PAS chr3 0649 M9 cycle accumulation sec acc kar2p complex
   130 ATP + 130 H2O + PAS_chr3_0649_M9_misf2 -> 130 ADP + 130 Phosphate + 130 H+ + PAS_chr3_0649_M9_misfolding_acc  (endoplasmic reticulum)

13559. PAS_chr3_0667 folding into c
   PAS_chr3_0667_peptide -> PAS_chr3_0667_folding  (cytoplasm)

13560. PAS_chr3_0667 Misfolding
   PAS_chr3_0667_folding -> PAS_chr3_0667_misfolding  (cytoplasm)

13561. PAS_chr3_0667 Misfolding
   PAS_chr3_0667_misfolding -> PAS_chr3_0667_subunit  (cytoplasm)

13562. r_PAS_chr3_0667_subunit_degradation
   258 H2O + 258 ATP + PAS_chr3_0667_subunit -> 258 H+ + 258 Phosphate + 5 L-Glutamine + 21 L-Glutamate + 258 ADP + 2 L-Methionine + 13 L-Serine + 12 L-Alanine + 12 L-Aspartate + 13 Glycine + 10 L-Asparagine + 13 L-Arginine + 2 L-Tryptophan + 6 L-Phenylalanine + 16 L-Lysine + 6 L-Tyrosine + 11 L-Threonine + 2 L-Cysteine + 18 L-Leucine + 5 L-Histidine + 10 L-Valine + 7 L-Proline + 16 L-Isoleucine  (cytoplasm)

13563. PAS_chr3_0674_Post_translation_PSTA_sec_RAC_complex
   PAS_chr3_0674_peptide -> PAS_chr3_0674_translocate_1  (cytoplasm)

13564. PAS_chr3_0674_Post_translation_PSTA_sec_Ssa1_Ydj1_Snl1_complex
   H2O + ATP + PAS_chr3_0674_translocate_1 -> H+ + Phosphate + ADP + PAS_chr3_0674_translocate_2  (cytoplasm)

13565. PAS_chr3_0674_Post_translation_PSTA_sec_SEC61SEC63C_complex
   PAS_chr3_0674_translocate_2 -> PAS_chr3_0674_translocate_3  (cytoplasm)

13566. PAS_chr3_0674_ERNG_NG_OSTC_complex ER N-glycosylation
   2 (Glc)3(GlcNAc)2(Man)9(PP-Dol)1 + PAS_chr3_0674 -> 2 Dolichyl phosphate + PAS_chr3_0674_G3M9  (endoplasmic reticulum)

13567. PAS_chr3_0674_ERNG_FLI_NG_Cwh41p_complex ER Glycan trimming I
   2 H2O + PAS_chr3_0674_G3M9 -> 2 D-Glucose + PAS_chr3_0674_G2M9  (endoplasmic reticulum)

13568. PAS_chr3_0674_ERNG_FLII_NG_Rot2p_complex ER Glycan trimming II
   2 H2O + PAS_chr3_0674_G2M9 -> 2 D-Glucose + PAS_chr3_0674_G1M9  (endoplasmic reticulum)

13569. PAS_chr3_0674_ERNG_FLIII_NG_Rot2p_complex ER Glycan trimming III
   2 H2O + PAS_chr3_0674_G1M9 -> 2 D-Glucose + PAS_chr3_0674_M9  (endoplasmic reticulum)

13570. PAS_chr3_0674_ERNG_FLIV_NG_Mns1p_complex ER demanosylation I
   2 H2O + PAS_chr3_0674_M9 -> 2 D-Mannose + PAS_chr3_0674_M8  (endoplasmic reticulum)

13571. PAS_chr3_0674_M8_COPII_TransM_ERGL1B_sec_Sec12p_Sar1p_Sec23p_Sec24p_Bet1p_Bos1p_complex Pre budding complex forming for soluble proteins
   H2O + GTP + PAS_chr3_0674_M8 -> Phosphate + H+ + GDP + PAS_chr3_0674_M8_COP_coated  (endoplasmic reticulum)

13572. PAS_chr3_0674_M8_COPII_TransM_ERGL1B_sec_Sec12p_Sar1p_Shl23p_Lst1p_Bet1p_Bos1p_complex Pre budding complex forming for soluble proteins
   H2O + GTP + PAS_chr3_0674_M8 -> Phosphate + H+ + GDP + PAS_chr3_0674_M8_COP_coated  (endoplasmic reticulum)

13573. PAS chr3 0674 M9 ERAD misfold sec Kar2p complex
   13 ATP + 13 H2O + PAS_chr3_0674_M9 -> 13 ADP + 13 Phosphate + 13 H+ + PAS_chr3_0674_M9_misf  (endoplasmic reticulum)

13574. PAS chr3 0674 M9 ERAD2B
   PAS_chr3_0674_M9_misf -> PAS_chr3_0674_M9_misf_G1  (endoplasmic reticulum)

13575. PAS_chr3_0674_M9_ER demanosylation_s_ERAD3A_sec_Mns1p_complex
   2 H2O + PAS_chr3_0674_M9_misf_G1 -> 2 D-Mannose + PAS_chr3_0674_M9_misf_G2  (endoplasmic reticulum)

13576. PAS_chr3_0674_M9_ERNG_FL_NG_Htm1p_Pdi1P complex ER demanosylation
   2 H2O + PAS_chr3_0674_M9_misf_G2 -> 2 D-Mannose + PAS_chr3_0674_M9_misf_G3  (endoplasmic reticulum)

13577. PAS chr3 0674 M9 GPImisfoldII
   PAS_chr3_0674_M9_misf_G3 -> PAS_chr3_0674_M9_misf_G4  (endoplasmic reticulum)

13578. PAS_chr3_0674_M9_Survaliancecplx formation of misfoled protein_Yos9p_Hrd3p_Hrd1p_Usa1p_Der1p
   PAS_chr3_0674_M9_misf_G4 -> PAS_chr3_0674_M9_misf_G5  (endoplasmic reticulum)

13579. PAS chr3 0674 M9 cycle accumulation
   PAS_chr3_0674_M9_misf -> PAS_chr3_0674_M9_misf2  (endoplasmic reticulum)

13580. PAS chr3 0674 M9 cycle accumulation sec acc kar2p complex
   130 ATP + 130 H2O + PAS_chr3_0674_M9_misf2 -> 130 ADP + 130 Phosphate + 130 H+ + PAS_chr3_0674_M9_misfolding_acc  (endoplasmic reticulum)

13581. PAS_chr3_0675 folding into c
   PAS_chr3_0675_peptide -> PAS_chr3_0675_folding  (cytoplasm)

13582. PAS_chr3_0675 Misfolding
   PAS_chr3_0675_folding -> PAS_chr3_0675_misfolding  (cytoplasm)

13583. PAS_chr3_0675 Misfolding
   PAS_chr3_0675_misfolding -> PAS_chr3_0675_subunit  (cytoplasm)

13584. r_PAS_chr3_0675_subunit_degradation
   748 H2O + 748 ATP + PAS_chr3_0675_subunit -> 748 H+ + 748 Phosphate + 8 L-Glutamine + 41 L-Glutamate + 748 ADP + 12 L-Methionine + 38 L-Serine + 49 L-Alanine + 48 L-Aspartate + 35 Glycine + 14 L-Asparagine + 30 L-Arginine + 12 L-Tryptophan + 24 L-Phenylalanine + 43 L-Lysine + 24 L-Tyrosine + 28 L-Threonine + 9 L-Cysteine + 41 L-Leucine + 17 L-Histidine + 32 L-Valine + 33 L-Proline + 39 L-Isoleucine  (cytoplasm)

13585. PAS_chr3_0676 folding into c
   PAS_chr3_0676_peptide -> PAS_chr3_0676_folding  (cytoplasm)

13586. PAS_chr3_0676 Misfolding
   PAS_chr3_0676_folding -> PAS_chr3_0676_misfolding  (cytoplasm)

13587. PAS_chr3_0676 Misfolding
   PAS_chr3_0676_misfolding -> PAS_chr3_0676_subunit  (cytoplasm)

13588. r_PAS_chr3_0676_subunit_degradation
   534 H2O + 534 ATP + PAS_chr3_0676_subunit -> 534 H+ + 534 Phosphate + 16 L-Glutamine + 32 L-Glutamate + 534 ADP + 5 L-Methionine + 43 L-Serine + 23 L-Alanine + 24 L-Aspartate + 28 Glycine + 19 L-Asparagine + 11 L-Arginine + 4 L-Tryptophan + 20 L-Phenylalanine + 39 L-Lysine + 11 L-Tyrosine + 19 L-Threonine + 5 L-Cysteine + 39 L-Leucine + 5 L-Histidine + 25 L-Valine + 19 L-Proline + 25 L-Isoleucine  (cytoplasm)

13589. PAS_chr3_0693 folding into c
   PAS_chr3_0693_peptide -> PAS_chr3_0693_folding  (cytoplasm)

13590. PAS_chr3_0693 Misfolding
   PAS_chr3_0693_folding -> PAS_chr3_0693_misfolding  (cytoplasm)

13591. PAS_chr3_0693 Misfolding
   PAS_chr3_0693_misfolding -> PAS_chr3_0693_subunit  (cytoplasm)

13592. r_PAS_chr3_0693_subunit_degradation
   325 H2O + 325 ATP + PAS_chr3_0693_subunit -> 325 H+ + 325 Phosphate + 10 L-Glutamine + 20 L-Glutamate + 325 ADP + 4 L-Methionine + 17 L-Serine + 12 L-Alanine + 15 L-Aspartate + 16 Glycine + 9 L-Asparagine + 21 L-Arginine + 5 L-Tryptophan + 5 L-Phenylalanine + 12 L-Lysine + 14 L-Tyrosine + 9 L-Threonine + 3 L-Cysteine + 26 L-Leucine + 7 L-Histidine + 16 L-Valine + 12 L-Proline + 18 L-Isoleucine  (cytoplasm)

13593. PAS_chr3_0704 folding into c
   PAS_chr3_0704_peptide -> PAS_chr3_0704_folding  (cytoplasm)

13594. PAS_chr3_0704 Misfolding
   PAS_chr3_0704_folding -> PAS_chr3_0704_misfolding  (cytoplasm)

13595. PAS_chr3_0704 Misfolding
   PAS_chr3_0704_misfolding -> PAS_chr3_0704_subunit  (cytoplasm)

13596. r_PAS_chr3_0704_subunit_degradation
   299 H2O + 299 ATP + PAS_chr3_0704_subunit -> 299 H+ + 299 Phosphate + 7 L-Glutamine + 32 L-Glutamate + 299 ADP + 3 L-Methionine + 16 L-Serine + 24 L-Alanine + 14 L-Aspartate + 8 Glycine + 6 L-Asparagine + 12 L-Arginine + 9 L-Phenylalanine + 29 L-Lysine + 3 L-Tyrosine + 6 L-Threonine + 26 L-Leucine + 19 L-Valine + 2 L-Proline + 15 L-Isoleucine  (cytoplasm)

13597. PAS_chr3_0726 folding into c
   PAS_chr3_0726_peptide -> PAS_chr3_0726_folding  (cytoplasm)

13598. PAS_chr3_0726 Misfolding
   PAS_chr3_0726_folding -> PAS_chr3_0726_misfolding  (cytoplasm)

13599. PAS_chr3_0726 Misfolding
   PAS_chr3_0726_misfolding -> PAS_chr3_0726_subunit  (cytoplasm)

13600. r_PAS_chr3_0726_subunit_degradation
   202 H2O + 202 ATP + PAS_chr3_0726_subunit -> 202 H+ + 202 Phosphate + 6 L-Glutamine + 10 L-Glutamate + 202 ADP + 5 L-Methionine + 12 L-Serine + 11 L-Alanine + 8 L-Aspartate + 8 Glycine + 8 L-Asparagine + 6 L-Arginine + 10 L-Phenylalanine + 9 L-Lysine + 3 L-Tyrosine + 10 L-Threonine + 5 L-Cysteine + 19 L-Leucine + 3 L-Histidine + 7 L-Valine + 9 L-Proline + 8 L-Isoleucine  (cytoplasm)

13601. PAS_chr3_0731 folding into c
   PAS_chr3_0731_peptide -> PAS_chr3_0731_folding  (cytoplasm)

13602. PAS_chr3_0731 Misfolding
   PAS_chr3_0731_folding -> PAS_chr3_0731_misfolding  (cytoplasm)

13603. PAS_chr3_0731 Misfolding
   PAS_chr3_0731_misfolding -> PAS_chr3_0731_subunit  (cytoplasm)

13604. r_PAS_chr3_0731_subunit_degradation
   796 H2O + 796 ATP + PAS_chr3_0731_subunit -> 796 H+ + 796 Phosphate + 22 L-Glutamine + 47 L-Glutamate + 796 ADP + 8 L-Methionine + 44 L-Serine + 63 L-Alanine + 45 L-Aspartate + 40 Glycine + 24 L-Asparagine + 25 L-Arginine + L-Tryptophan + 29 L-Phenylalanine + 50 L-Lysine + 8 L-Tyrosine + 43 L-Threonine + 3 L-Cysteine + 50 L-Leucine + 5 L-Histidine + 49 L-Valine + 20 L-Proline + 38 L-Isoleucine  (cytoplasm)

13605. sec_RAC_complex_formation
   PAS_chr3_0731_folding + PAS_chr1-1_0036_folding + PAS_chr2-1_0282_folding -> sec_RAC_complex  (cytoplasm)

13606. PAS_chr3_0733_Post_translation_PSTA_sec_RAC_complex
   PAS_chr3_0733_peptide -> PAS_chr3_0733_translocate_1  (cytoplasm)

13607. PAS_chr3_0733_Post_translation_PSTA_sec_Ssa1_Ydj1_Snl1_complex
   H2O + ATP + PAS_chr3_0733_translocate_1 -> H+ + Phosphate + ADP + PAS_chr3_0733_translocate_2  (cytoplasm)

13608. PAS_chr3_0733_Post_translation_PSTA_sec_SEC61SEC63C_complex
   PAS_chr3_0733_translocate_2 -> PAS_chr3_0733_translocate_3  (cytoplasm)

13609. PAS_chr3_0733_OG_EROG_Pmt2p_Pmt5p_Pmt1p_Pmt6p_Pmt4p_complex ER O-glycosylation
   Dolichyl phosphate D-mannose + PAS_chr3_0733 -> Dolichyl phosphate + PAS_chr3_0733_OG_M1  (endoplasmic reticulum)

13610. PAS_chr3_0733_OG_M1_ERNG_NG_OSTC_complex ER N-glycosylation
   2 (Glc)3(GlcNAc)2(Man)9(PP-Dol)1 + PAS_chr3_0733_OG_M1 -> 2 Dolichyl phosphate + PAS_chr3_0733_OG_M1_G3M9  (endoplasmic reticulum)

13611. PAS_chr3_0733_OG_M1_ERNG_FLI_NG_Cwh41p_complex ER Glycan trimming I
   2 H2O + PAS_chr3_0733_OG_M1_G3M9 -> 2 D-Glucose + PAS_chr3_0733_OG_M1_G2M9  (endoplasmic reticulum)

13612. PAS_chr3_0733_OG_M1_ERNG_FLII_NG_Rot2p_complex ER Glycan trimming II
   2 H2O + PAS_chr3_0733_OG_M1_G2M9 -> 2 D-Glucose + PAS_chr3_0733_OG_M1_G1M9  (endoplasmic reticulum)

13613. PAS_chr3_0733_OG_M1_ERNG_FLIII_NG_Rot2p_complex ER Glycan trimming III
   2 H2O + PAS_chr3_0733_OG_M1_G1M9 -> 2 D-Glucose + PAS_chr3_0733_OG_M1_M9  (endoplasmic reticulum)

13614. PAS_chr3_0733_OG_M1_ERNG_FLIV_NG_Mns1p_complex ER demanosylation I
   2 H2O + PAS_chr3_0733_OG_M1_M9 -> 2 D-Mannose + PAS_chr3_0733_OG_M1_M8  (endoplasmic reticulum)

13615. PAS_chr3_0733_OG_M1_M8_COPII_TransM_ERGL1B_sec_Sec12p_Sar1p_Sec23p_Sec24p_Bet1p_Bos1p_complex Pre budding complex forming for soluble proteins
   H2O + GTP + PAS_chr3_0733_OG_M1_M8 -> Phosphate + H+ + GDP + PAS_chr3_0733_OG_M1_M8_COP_coated  (endoplasmic reticulum)

13616. PAS_chr3_0733_OG_M1_M8_COPII_TransM_ERGL1B_sec_Sec12p_Sar1p_Shl23p_Lst1p_Bet1p_Bos1p_complex Pre budding complex forming for soluble proteins
   H2O + GTP + PAS_chr3_0733_OG_M1_M8 -> Phosphate + H+ + GDP + PAS_chr3_0733_OG_M1_M8_COP_coated  (endoplasmic reticulum)

13617. PAS chr3 0733 OG M1 M9 ERAD misfold sec Kar2p complex
   14 ATP + 14 H2O + PAS_chr3_0733_OG_M1_M9 -> 14 ADP + 14 Phosphate + 14 H+ + PAS_chr3_0733_OG_M1_M9_misf  (endoplasmic reticulum)

13618. PAS chr3 0733 OG M1 M9 ERAD2B
   PAS_chr3_0733_OG_M1_M9_misf -> PAS_chr3_0733_OG_M1_M9_misf_G1  (endoplasmic reticulum)

13619. PAS_chr3_0733_OG_M1_M9_ER demanosylation_s_ERAD3A_sec_Mns1p_complex
   2 H2O + PAS_chr3_0733_OG_M1_M9_misf_G1 -> 2 D-Mannose + PAS_chr3_0733_OG_M1_M9_misf_G2  (endoplasmic reticulum)

13620. PAS_chr3_0733_OG_M1_M9_ERNG_FL_NG_Htm1p_Pdi1P complex ER demanosylation
   2 H2O + PAS_chr3_0733_OG_M1_M9_misf_G2 -> 2 D-Mannose + PAS_chr3_0733_OG_M1_M9_misf_G3  (endoplasmic reticulum)

13621. PAS chr3 0733 OG M1 M9 GPImisfoldII
   PAS_chr3_0733_OG_M1_M9_misf_G3 -> PAS_chr3_0733_OG_M1_M9_misf_G4  (endoplasmic reticulum)

13622. PAS chr3 0733 OG M1 M9 sec Ubc6p Ubc7p Hrd1p Hrd3p Der1p complex
   PAS_chr3_0733_OG_M1_M9_misf_G4 -> PAS_chr3_0733_OG_M1_M9_misf_G5  (endoplasmic reticulum)

13623. PAS chr3 0733 OG M1 M9 ERADM2 sec Ubc6p Ubc7p Doa10p complex
   PAS_chr3_0733_OG_M1_M9_misf_G4 -> PAS_chr3_0733_OG_M1_M9_misf_G5  (endoplasmic reticulum)

13624. PAS chr3 0733 OG M1 M9 cycle accumulation
   PAS_chr3_0733_OG_M1_M9_misf -> PAS_chr3_0733_OG_M1_M9_misf2  (endoplasmic reticulum)

13625. PAS chr3 0733 OG M1 M9 cycle accumulation sec acc kar2p complex
   140 ATP + 140 H2O + PAS_chr3_0733_OG_M1_M9_misf2 -> 140 ADP + 140 Phosphate + 140 H+ + PAS_chr3_0733_OG_M1_M9_misfolding_acc  (endoplasmic reticulum)

13626. PAS_chr3_0735_Post_translation_PSTA_sec_RAC_complex
   PAS_chr3_0735_peptide -> PAS_chr3_0735_translocate_1  (cytoplasm)

13627. PAS_chr3_0735_Post_translation_PSTA_sec_Ssa1_Ydj1_Snl1_complex
   H2O + ATP + PAS_chr3_0735_translocate_1 -> H+ + Phosphate + ADP + PAS_chr3_0735_translocate_2  (cytoplasm)

13628. PAS_chr3_0735_Post_translation_PSTA_sec_SEC61SEC63C_complex
   PAS_chr3_0735_translocate_2 -> PAS_chr3_0735_translocate_3  (cytoplasm)

13629. PAS_chr3_0741 signal peptide recognition
   PAS_chr3_0741_peptide -> PAS_chr3_0741_translocate_1  (cytoplasm)

13630. PAS_chr3_0741 signal peptide recognition
   PAS_chr3_0741_translocate_1 -> PAS_chr3_0741_translocate_2  (cytoplasm)

13631. Biding of PAS_chr3_0741-SRPC-SRC to the translocator SEC61C SRCPC and SRC dissociation
   2 H2O + 2 GTP + PAS_chr3_0741_translocate_2 -> H+ + 2 Phosphate + 2 GDP + PAS_chr3_0741_translocate_3  (cytoplasm)

13632. Biding of PAS_chr3_0741-SRPC-SRC to the translocator SEC61C alternative SRCPC and SRC dissociation
   2 H2O + 2 GTP + PAS_chr3_0741_translocate_2 -> H+ + 2 Phosphate + 2 GDP + PAS_chr3_0741_translocate_3  (cytoplasm)

13633. PAS_chr3_0741_ERNG_NG_OSTC_complex ER N-glycosylation
   3 (Glc)3(GlcNAc)2(Man)9(PP-Dol)1 + PAS_chr3_0741 -> 3 Dolichyl phosphate + PAS_chr3_0741_G3M9  (endoplasmic reticulum)

13634. PAS_chr3_0741_ERNG_FLI_NG_Cwh41p_complex ER Glycan trimming I
   3 H2O + PAS_chr3_0741_G3M9 -> 3 D-Glucose + PAS_chr3_0741_G2M9  (endoplasmic reticulum)

13635. PAS_chr3_0741_ERNG_FLII_NG_Rot2p_complex ER Glycan trimming II
   3 H2O + PAS_chr3_0741_G2M9 -> 3 D-Glucose + PAS_chr3_0741_G1M9  (endoplasmic reticulum)

13636. PAS_chr3_0741_ERNG_FLIII_NG_Rot2p_complex ER Glycan trimming III
   3 H2O + PAS_chr3_0741_G1M9 -> 3 D-Glucose + PAS_chr3_0741_M9  (endoplasmic reticulum)

13637. PAS_chr3_0741_ERNG_FLIV_NG_Mns1p_complex ER demanosylation I
   3 H2O + PAS_chr3_0741_M9 -> 3 D-Mannose + PAS_chr3_0741_M8  (endoplasmic reticulum)